Tryptophan metabolism - Rhodopseudomonas palustris CGA009
KEGG pathway rpa00380
Organism: Rhodopseudomonas palustris CGA009 (Prokaryotes > Bacteria > Alphaproteobacteria > Rhodopseudomonas)
Derived from the reference map by orthology, which does not show that the pathway is active here.
Class: Metabolism > Amino acid metabolism

Reactions
- 5-Hydroxy-L-tryptophan => Serotonin. 5-Hydroxy-L-tryptophan <=> Serotonin + CO2 (R02701, EC 4.1.1.28). Catalysed by aromatic-L-amino-acid/L-tryptophan decarboxylase: TX73_023110.
- L-Tryptophan => Tryptamine. L-Tryptophan <=> Tryptamine + CO2 (R00685, EC 4.1.1.105, 4.1.1.28). Catalysed by aromatic-L-amino-acid/L-tryptophan decarboxylase: TX73_023110.
- 3-Hydroxyanthranilate => Cinnavalininate. 2 3-Hydroxyanthranilate + 4 Oxygen <=> Cinnavalininate + 2 Superoxide + 2 Hydrogen peroxide + 2 H+ (R02670, EC 1.11.1.21, 1.11.1.6). Catalysed by catalase: TX73_017115; catalase-peroxidase: katG (TX73_002230).
- Indolepyruvate => Indole-3-acetaldehyde. Indolepyruvate <=> Indole-3-acetaldehyde + CO2 (R01974, EC 4.1.1.74). Catalysed by indolepyruvate decarboxylase: ipdC (TX73_016115).
- Indole-3-acetaldehyde => Indole-3-acetate. Indole-3-acetaldehyde + NAD+ + H2O <=> Indole-3-acetate + NADH + H+ (R02678, EC 1.2.1.3). Catalysed by aldehyde dehydrogenase (NAD+): TX73_011105.
- (Indol-3-yl)acetamide => Indole-3-acetate. (Indol-3-yl)acetamide + H2O <=> Indole-3-acetate + Ammonia (R03096, EC 3.5.1.4). Catalysed by amidase: TX73_008750, TX73_008920, TX73_017805, TX73_018805.
- 3-Indoleacetonitrile => Indole-3-acetate. 3-Indoleacetonitrile + 2 H2O <=> Indole-3-acetate + Ammonia (R03093, EC 3.5.5.1). Catalysed by nitrilase: TX73_008030, TX73_021595.
- 3-Indoleacetonitrile => (Indol-3-yl)acetamide. (Indol-3-yl)acetamide <=> 3-Indoleacetonitrile + H2O (R04020, EC 4.2.1.84). Catalysed by nitrile hydratase subunit alpha: nthA (TX73_014525); nitrile hydratase subunit beta: nthB (TX73_014530).
- 3-Hydroxykynurenamine => 4,8-Dihydroxyquinoline. 3-Hydroxykynurenamine + Oxygen <=> 4,8-Dihydroxyquinoline + Ammonia + Hydrogen peroxide (R04907, EC 1.4.3.4). Catalysed by monoamine oxidase: TX73_002125.
- 2-Oxoadipate => Glutaryl-CoA. 2-Oxoadipate + CoA + NAD+ <=> Glutaryl-CoA + CO2 + NADH + H+ (R01933, EC 1.2.1.-). Catalysed by dihydrolipoyl dehydrogenase: lpdA (TX73_000960), lpdA (TX73_014835); 2-oxoglutarate dehydrogenase E2 component (dihydrolipoamide succinyltransferase): odhB (TX73_000975).
- Glutaryl-CoA => Crotonoyl-CoA. Glutaryl-CoA + Electron-transferring flavoprotein <=> Crotonoyl-CoA + Reduced electron-transferring flavoprotein + CO2 (R02488, EC 1.3.8.6). Catalysed by glutaryl-CoA dehydrogenase: TX73_005625.
- Crotonoyl-CoA => (S)-3-Hydroxybutanoyl-CoA. (S)-3-Hydroxybutanoyl-CoA <=> Crotonoyl-CoA + H2O (R03026, EC 4.2.1.17). Catalysed by enoyl-CoA hydratase: TX73_009315; 3-hydroxyacyl-CoA dehydrogenase / enoyl-CoA hydratase / 3-hydroxybutyryl-CoA epimerase: TX73_004220.
- (S)-3-Hydroxybutanoyl-CoA => Acetoacetyl-CoA. (S)-3-Hydroxybutanoyl-CoA + NAD+ <=> Acetoacetyl-CoA + NADH + H+ (R01975, EC 1.1.1.35). Catalysed by 3-hydroxyacyl-CoA dehydrogenase / enoyl-CoA hydratase / 3-hydroxybutyryl-CoA epimerase: TX73_004220.
- Acetoacetyl-CoA => Acetyl-CoA. 2 Acetyl-CoA <=> CoA + Acetoacetyl-CoA (R00238, EC 2.3.1.9). Catalysed by acetyl-CoA C-acetyltransferase: TX73_002750, TX73_004215, TX73_009030, TX73_011915, TX73_016520, TX73_017940, TX73_022530.
- 5-Hydroxykynurenine => 5-Hydroxykynurenamine. 5-Hydroxykynurenamine + CO2 <=> 5-Hydroxykynurenine (R04909, EC 4.1.1.28). Catalysed by aromatic-L-amino-acid/L-tryptophan decarboxylase: TX73_023110.
- 5-Hydroxykynurenamine => 4,6-Dihydroxyquinoline. 5-Hydroxykynurenamine + H2O + Oxygen <=> 4,6-Dihydroxyquinoline + Ammonia + Hydrogen peroxide + H2O (R04908, EC 1.4.3.4). Catalysed by monoamine oxidase: TX73_002125.
- Serotonin => 5-Hydroxyindoleacetaldehyde. Serotonin + H2O + Oxygen <=> 5-Hydroxyindoleacetaldehyde + Ammonia + Hydrogen peroxide (R02908, EC 1.4.3.4). Catalysed by monoamine oxidase: TX73_002125.
- 5-Hydroxyindoleacetaldehyde => 5-Hydroxyindoleacetate. 5-Hydroxyindoleacetaldehyde + NAD+ + H2O <=> 5-Hydroxyindoleacetate + H+ + NADH (R04903, EC 1.2.1.3). Catalysed by aldehyde dehydrogenase (NAD+): TX73_011105.
- Tryptamine => Indole-3-acetaldehyde. Tryptamine + H2O + Oxygen <=> Indole-3-acetaldehyde + Ammonia + Hydrogen peroxide (R02173, EC 1.4.3.4). Catalysed by monoamine oxidase: TX73_002125.

Compounds on the reference map, across all species
Acetyl-CoA; L-Tryptophan; Anthranilate; 2-Oxoadipate; L-Kynurenine; Indolepyruvate; Acetoacetyl-CoA; Tryptamine; Indole; Glutaryl-CoA; 3-Hydroxyanthranilate; Indole-3-acetaldehyde; 5-Hydroxy-L-tryptophan; Serotonin; Crotonoyl-CoA; Indole-3-acetate; Indole-3-ethanol; N-Acetylserotonin; 7,8-Dihydroxykynurenate; (S)-3-Hydroxybutanoyl-CoA; 7,8-Dihydro-7,8-dihydroxykynurenate; 4-(2-Aminophenyl)-2,4-dioxobutanoate; Melatonin; 4-Hydroxy-2-quinolinecarboxylic acid; 2-Aminophenol; 2-Aminophenoxazin-3-one; N-Acetylisatin; 2-Aminomuconate; N-Acetylindoxyl; Xanthurenic acid; (Indol-3-yl)acetamide; L-Formylkynurenine; 2,3-Dihydroxyindole; Indole-3-acetaldehyde oxime; 3-Indoleacetonitrile; 3-Hydroxy-L-kynurenine; (Indol-3-yl)glycolaldehyde; gamma-Oxalocrotonate; 2-Formylaminobenzaldehyde; Quinolinate; 2-Aminomuconate semialdehyde; 2-Amino-3-carboxymuconate semialdehyde; 5-Hydroxyindoleacetaldehyde; 5-Hydroxyindoleacetate; 3-Hydroxykynurenamine; 4,8-Dihydroxyquinoline; 5-Hydroxykynurenamine; 4,6-Dihydroxyquinoline; Cinnavalininate; 5-(3'-Carboxy-3'-oxopropenyl)-4,6-dihydroxypicolinate; Formyl-N-acetyl-5-methoxykynurenamine; 6-Hydroxymelatonin; 3-Methylindolepyruvate; 4-(2-Amino-3-hydroxyphenyl)-2,4-dioxobutanoate; 5-Hydroxyindolepyruvate; Formyl-5-hydroxykynurenamine; 5-Hydroxy-N-formylkynurenine; 5-Hydroxykynurenine; 4-(2-Amino-5-hydroxyphenyl)-2,4-dioxobutanoate; Formylanthranilate; 5-(2'-Formylethyl)-4,6-dihydroxypicolinate; 5-(2'-Carboxyethyl)-4,6-dihydroxypicolinate; 5-(3'-Carboxy-3'-oxopropyl)-4,6-dihydroxypicolinate; Indoxyl; 5-Methoxytryptamine; 5-Methoxyindoleacetate; 6-Hydroxykynurenate; 8-Methoxykynurenate; 3-Methoxyanthranilate; 5-Hydroxyindoleacetylglycine; 3-Methyldioxyindole; 2-Formaminobenzoylacetate; Glucobrassicin; N-Methylserotonin; N-Methyltryptamine; Skatole; Picolinic acid; Indolylmethylthiohydroximate; Indolylmethyl-desulfoglucosinolate; S-(Indolylmethylthiohydroximoyl)-L-cysteine; N-Hydroxyl-tryptamine; (R)-(Indol-3-yl)lactate; 2-Oxoindole-3-acetate

Related pathways
- Glycolysis / Gluconeogenesis; Benzoate degradation; Phenylalanine, tyrosine and tryptophan biosynthesis; Aminobenzoate degradation; Nicotinate and nicotinamide metabolism
